1602169.0 (lanl/friendlyNets): Riboflavin metabolism
Organism: Prevotella pectinovora
10 reactions and 5 genes.
The model file names no subsystems; reactions are grouped by the subsystem or pathway that their identifiers have in BiGG, VMH, KEGG or MetaCyc, so a group may be only a fragment of its pathway.

- D-Ribulose5-phosphate → Formate + 3-4-dihydroxy-2-butanone4-phosphate + H+ in the cytosol. D-ribulose 5-phosphate formate-lyase (L-3,4-dihydroxybutan-2-one 4-phosphate-forming) (EC 4.1.99.12), encoded by KIP60066.1.
- 4--1-D-Ribitylamino-5-aminouracil + 3-4-dihydroxy-2-butanone4-phosphate → 6-7-Dimethyl-8--1-D-ribityllumazine + 2 H2O + Phosphate + H+ in the cytosol. 5-amino-6-(D-ribitylamino)uracil butanedionetransferase (EC 2.5.1.78), encoded by KIP62726.1.
- H+ + 2 6-7-Dimethyl-8--1-D-ribityllumazine → Riboflavin + 4--1-D-Ribitylamino-5-aminouracil in the cytosol. 6,7-Dimethyl-8-(1-D-ribityl)lumazine:6,7-dimethyl-8-(1-D-ribityl)lumazine 2,3-butanediyltransferase (EC 2.5.1.9), encoded by KIP61554.1.
- Riboflavin + ATP → FMN + ADP + H+ in the cytosol. ATP:riboflavin 5'-phosphotransferase (EC 2.7.1.26), encoded by KIP61117.1.
- ATP + FMN → PPi + FAD in the cytosol. ATP:FMN adenylyltransferase (EC 2.7.7.2), encoded by KIP61117.1.
- 3 H2O + GTP → 2,5-Diamino-6-(5'-phosphoribosylamino)-4-pyrimidineone + PPi + Formate + 3 H+ in the cytosol. GTP 7,8-8,9-dihydrolase (diphosphate-forming) (EC 3.5.4.25), encoded by KIP60066.1.
- H2O + H+ + 2,5-Diamino-6-(5'-phosphoribosylamino)-4-pyrimidineone → 5-Amino-6--5-phosphoribosylaminouracil + NH3 in the cytosol. 2,5-Diamino-6-hydroxy-4-(5-phosphoribosylamino)-pyrimidine 2-aminohydrolase (EC 3.5.4.26), encoded by KIP62483.1.
- 5-Amino-6--5-phosphoribitylaminouracil + NADP ⇌ NADPH + H+ + 5-Amino-6--5-phosphoribosylaminouracil in the cytosol. 5-amino-6-(5-phosphoribitylamino)uracil:NADP+ 1'-oxidoreductase (EC 1.1.1.193), encoded by KIP62483.1.
- NADH + H+ + 2,5-Diamino-6-(5'-phosphoribosylamino)-4-pyrimidineone → NAD + 2,5-diamino-6-ribitylamino-4(3H)-pyrimidinone 5'-phosphate in the cytosol. 2,5-diamino-6-(5-phospho-D-ribitylamino)pyrimidin-4(3H)-one:NAD+ 1'-oxidoreductase (EC 1.1.1.302), no gene assigned.
- 2,5-diamino-6-ribitylamino-4(3H)-pyrimidinone 5'-phosphate + H2O + H+ → NH3 + 5-Amino-6--5-phosphoribitylaminouracil in the cytosol. 2,5-diamino-6-ribitylamino-4(3H)-pyrimidinone 5'-phosphate deaminase (EC 3.5.4.-), encoded by KIP62483.1.

Genes: KIP60066.1, KIP61117.1, KIP62726.1, KIP61554.1, KIP62483.1